De Novo Triacylglycerol Biosynthesis TG(20:5(5Z,8Z,11Z,14Z,17Z)/22:1(13Z)/22:1(13Z)) (SMP0076950, PW077966)

Organism: Bos taurus
Category: Metabolic

Summary
A triglyceride (TG, triacylglycerol, TAG, or triacylglyceride) is an ester derived from glycerol and three fatty acids. Triglycerides are the main constituents of body fat in humans and other animals, as well as vegetable fat. They are also present in the blood to enable the bidirectional transference of adipose fat and blood glucose from the liver, and are a major component of human skin oils (Wikipedia). De novo biosynthesis of triglycerides is also known as the phosphatidic acid pathway, and it is mainly associated with the liver and adipose tissue. All membrane-localized enzymes are coloured dark green in the image. First, dihydroxyacetone phosphate (or glycerone phosphate) from glycolysis is used by the cytosolic enzyme glycerol-3-phosphate dehydrogenase [NAD(+)] to synthesize sn-glycerol 3-phosphate. Second, the mitochondrial outer membrane enzyme glycerol-3-phosphate acyltransferase esterifies an acyl-group to the sn-1 position of sn-glycerol 3-phosphate to form 1-acyl-sn-glycerol 3-phosphate (lysophosphatidic acid or LPA). The next three steps are localized to the endoplasmic reticulum membrane. The enzyme 1-acyl-sn-glycerol-3-phosphate acyltransferase converts LPA into phosphatidic acid (1,2-diacyl-sn-glycerol 3-phosphate) by esterifying an acyl-group to the sn-2 position of the glycerol backbone. Next, magnesium-dependent phosphatidate phosphatase catalyzes the conversion of phosphatidic acid into diacylglycerol. Last, the enzyme diacylglycerol O-acyltransferase synthesizes triacylglycerol from diacylglycerol and a fatty acyl-CoA.

Reactions
1. NADH + Dihydroxyacetone phosphate + Hydrogen Ion => NAD + Glycerol 3-phosphate; enzyme: Glycerol-3-phosphate dehydrogenase [NAD(+)], cytoplasmic (GPD1)
2. Eicosapentaenoyl-CoA + Glycerol 3-phosphate => Coenzyme A + LPA(20:5(5Z,8Z,11Z,14Z,17Z)/0:0); enzyme: Dihydroxyacetone phosphate acyltransferase (GNPAT)
3. Transport: LPA(20:5(5Z,8Z,11Z,14Z,17Z)/0:0) [Mitochondrial Outer Membrane] => LPA(20:5(5Z,8Z,11Z,14Z,17Z)/0:0) [Endoplasmic Reticulum Membrane]
4. LPA(20:5(5Z,8Z,11Z,14Z,17Z)/0:0) + Erucoyl-CoA => Coenzyme A + PA(20:5(5Z,8Z,11Z,14Z,17Z)/22:1(13Z)); enzyme: 1-acyl-sn-glycerol-3-phosphate acyltransferase alpha (AGPAT1)
5. Water + PA(20:5(5Z,8Z,11Z,14Z,17Z)/22:1(13Z)) => DG(20:5(5Z,8Z,11Z,14Z,17Z)/22:1(13Z)/0:0) + Phosphate; enzyme: Lipin 1 (LPIN1)
6. DG(20:5(5Z,8Z,11Z,14Z,17Z)/22:1(13Z)/0:0) + Erucoyl-CoA => Coenzyme A + TG(20:5(5Z,8Z,11Z,14Z,17Z)/22:1(13Z)/22:1(13Z)); enzyme: Diacylglycerol O-acyltransferase 1 (DGAT1)

Linked pathways
Glycolysis via Dihydroxyacetone phosphate

Proteins
Glycerol-3-phosphate dehydrogenase [NAD(+)], cytoplasmic (GPD1, Q5EA88); Dihydroxyacetone phosphate acyltransferase (GNPAT, A4IF87); Lipin 1 (LPIN1, E1BPE8); Diacylglycerol O-acyltransferase 1 (DGAT1, Q8MK44); 1-acyl-sn-glycerol-3-phosphate acyltransferase alpha (AGPAT1, Q95JH2)

Metabolites
Coenzyme A; DG(20:5(5Z,8Z,11Z,14Z,17Z)/22:1(13Z)/0:0); Dihydroxyacetone phosphate; Eicosapentaenoyl-CoA; Erucoyl-CoA; Glycerol 3-phosphate; Hydrogen Ion; LPA(20:5(5Z,8Z,11Z,14Z,17Z)/0:0); NAD; NADH; PA(20:5(5Z,8Z,11Z,14Z,17Z)/22:1(13Z)); Phosphate; TG(20:5(5Z,8Z,11Z,14Z,17Z)/22:1(13Z)/22:1(13Z)); Water